Glycine, serine and threonine metabolism in Streptococcus sp. HSISS3
Subsystem of 1316412.3 (emmamglass/PATHGENN), a genome-scale metabolic model of Streptococcus sp. HSISS3. It holds 15 reactions and 22 genes.
The model file names no subsystems; reactions are grouped by the subsystem or pathway that their identifiers have in BiGG, VMH, KEGG or MetaCyc, so a group may be only a fragment of its pathway.
Identifiers like bco:Bcell_3360 are KEGG genes, often of other species, which seem to stand in for this genome's matching genes.

1. R09800 (rxn16641_c), EC 3.5.4.44
   Ectoine + H2O <-> (2S)-2-acetamido-4-aminobutanoate  (cytosol)
   Genes: bco:Bcell_3360 or vil:CFK37_11340

2. 3Php Transaminase (rxn20630_c), EC 2.6.1.52
   phosphoserine + 2-Oxoglutarate <-> 3-Phosphonooxypyruvate + L-Glutamate  (cytosol)
   Genes: stc:str1529

3. Phosphoglycerate Dehydrogenase (rxn31801_c), EC 1.1.1.95
   NAD + 3-Phosphoglycerate <-> NADH + H+ + 3-Phosphonooxypyruvate  (cytosol)
   Genes: seqi:A6J79_00115

4. dihydrolipoylprotein:NAD+ oxidoreductase (rxn30386_c), EC 1.8.1.4
   Dihydrolipolprotein + NAD <-> Lipoylprotein + NADH + H+  (cytosol)
   Genes: strs:SSAL8618_05325

5. Aspartate Kinase (rxn27724_c), EC 2.7.2.4
   ATP + L-Aspartate <-> 4-Phospho-L-aspartate + ADP  (cytosol)
   Genes: stf:Ssal_01811

6. Aspartate-Semialdehyde Dehydrogenase (rxn33374_c), EC 1.2.1.11
   NADPH + H+ + 4-Phospho-L-aspartate <-> L-Aspartate4-semialdehyde + NADP + Phosphate  (cytosol)
   Genes: kci:CKCE_0405 or ssr:SALIVB_0806

7. Homoserine Dehydrogenase (rxn27933_c), EC 1.1.1.3
   NAD + L-Homoserine <-> NADH + H+ + L-Aspartate4-semialdehyde  (cytosol)
   Genes: ssr:SALIVB_0491

8. Homoserine Dehydrogenase (rxn27932_c), EC 1.1.1.3
   NADP + L-Homoserine <-> NADPH + H+ + L-Aspartate4-semialdehyde  (cytosol)
   Genes: ssr:SALIVB_0491

9. ATP:L-homoserine O-phosphotransferase (rxn38153_c), EC 2.7.1.39
   L-Homoserine + ATP -> O-Phospho-L-homoserine + ADP + H+  (cytosol)
   Genes: seqi:A6J79_05240

10. O-Phospho-L-homoserine phospho-lyase (adding water) (rxn31088_c), EC 4.2.3.1, 4.2.99.2
   H2O + O-Phospho-L-homoserine -> Phosphate + L-Threonine  (cytosol)
   Genes: ssr:SALIVB_2016

11. L-serine dehydratase (rxn30143_c), EC 4.3.1.19
   L-Threonine -> NH3 + 2-Oxobutyrate  (cytosol)
   Genes: ssr:SALIVB_0183

12. L-O-Phosphoserine phosphohydrolase (rxn30983_c), EC 3.1.3.3
   H2O + phosphoserine -> Phosphate + L-Serine  (cytosol)
   Genes: tit:Thit_1141 or obj:EIO64_02585 or ssah:HSISS4_01417

13. Tryptophan Synthase (rxn33994_c), EC 4.2.1.20
   L-Serine + Indoleglycerol phosphate <-> H2O + L-Tryptophan + Glyceraldehyde3-phosphate  (cytosol)
   Genes: stj:SALIVA_1645 or ssr:SALIVB_1687 or ssr:SALIVB_1686

14. L-Serine Ammonia-Lyase (rxn32961_c), EC 4.2.1.13, 4.3.1.17, 4.3.1.19
   L-Serine -> NH3 + Pyruvate  (cytosol)
   Genes: ssah:HSISS4_01162 or ssr:SALIVB_0797 or ssr:SALIVB_0183 or stf:Ssal_00874

15. 5,10-Methylenetetrahydrofolate:glycine hydroxymethyltransferase (rxn38130_c), EC 2.1.2.1
   L-Serine + Tetrahydrofolate <-> H2O + Glycine + 5-10-Methylenetetrahydrofolate  (cytosol)
   Genes: stf:Ssal_00920

Genes: bco:Bcell_3360, vil:CFK37_11340, stc:str1529, strs:SSAL8618_05325, stj:SALIVA_1645, ssr:SALIVB_1687, ssr:SALIVB_1686, stf:Ssal_01811, seqi:A6J79_05240, tit:Thit_1141, obj:EIO64_02585, ssah:HSISS4_01417, kci:CKCE_0405, ssr:SALIVB_0806, ssr:SALIVB_0491, ssah:HSISS4_01162, ssr:SALIVB_0797, ssr:SALIVB_0183, stf:Ssal_00874, stf:Ssal_00920, ssr:SALIVB_2016, seqi:A6J79_00115